One subsystem of bin25.mdl (vicru93/Community-scale-metabolic-modelling-in-AD), a genome-scale metabolic model of an organism or community that the file does not name: 9 reactions and 8 genes.
The model file names no subsystems; reactions are grouped by the subsystem or pathway that their identifiers have in BiGG, VMH, KEGG or MetaCyc, so a group may be only a fragment of its pathway.

1. meso-2,6-diaminoheptanedioate carboxy-lyase (L-lysine-forming), EC 4.1.1.20
   H+ + meso-2,6-Diaminopimelate -> CO2 + L-Lysine  (cytosol)
   Genes: bin25.fa_assembly.RAST.CDS.1088 and bin25.fa_assembly.RAST.CDS.1088_mRNA
   Rhea 15104, 15102; KEGG R00451; MetaNetX MNXR97141

2. acetyl-CoA:2-oxoglutarate C-acetyltransferase (thioester-hydrolysing, carboxymethyl forming), EC 4.1.3.21, 2.3.3.14
   H2O + Acetyl-CoA + 2-Oxoglutarate -> CoA + H+ + Homocitrate  (cytosol)
   Genes: bin25.fa_assembly.RAST.CDS.719_mRNA and bin25.fa_assembly.RAST.CDS.719
   Rhea 12932; KEGG R00271; MetaNetX MNXR141692, MNXR106445

3. N-Succinyl-LL-2,6-diaminoheptanedioate amidohydrolase, EC 3.5.1.18
   H2O + N-Succinyl-L-2,6-diaminopimelate <-> Succinate + LL-2,6-Diaminopimelate  (cytosol)
   Genes: bin25.fa_assembly.RAST.CDS.1 and bin25.fa_assembly.RAST.CDS.1_mRNA
   Rhea 22611; KEGG R02734; MetaNetX MNXR104300

4. LL-2,6-diaminoheptanedioate:2-oxoglutarate aminotransferase, EC 2.6.1.83
   2-Oxoglutarate + LL-2,6-Diaminopimelate -> H2O + L-Glutamate + H+ + tetrahydrodipicolinate  (cytosol)
   Genes: bin25.fa_assembly.RAST.CDS.455 and bin25.fa_assembly.RAST.CDS.455_mRNA
   Rhea 23991; KEGG R07613; MetaNetX MNXR97144, MNXR138205

5. rxn03012, EC 3.5.99.-
   L-2-Amino-6-oxopimelate -> H2O + H+ + tetrahydrodipicolinate  (cytosol)
   Rhea 24800, 24798; KEGG R04336; MetaNetX MNXR108820, MNXR139271

6. UDP-N-acetylmuramoyl-L-alanyl-D-glutamate:(L)-meso-2,6-diaminoheptanedioate gamma-ligase (ADP-forming), EC 6.3.2.13
   ATP + meso-2,6-Diaminopimelate + UDP-N-acetylmuramoyl-L-alanyl-D-glutamate -> UDP-N-acetylmuramoyl-L-alanyl-D-gamma-glutamyl-meso-2-6-diaminopimelate + ADP + Phosphate + H+  (cytosol)
   Rhea 23679, 23677; KEGG R02788; MetaNetX MNXR138890, MNXR107722

7. UDP-N-acetylmuramoyl-L-alanyl-D-glutamyl-meso-2,6-diaminoheptanedioate:D-alanyl-D-alanine ligase(ADP-forming), EC 6.3.2.15, 6.3.2.10
   ATP + Ala-Ala + UDP-N-acetylmuramoyl-L-alanyl-D-gamma-glutamyl-meso-2-6-diaminopimelate -> ADP + Phosphate + H+ + UDP-N-acetylmuramoyl-L-alanyl-D-glutamyl-6-carboxy-L-lysyl-D-alanyl- D-alanine  (cytosol)
   Rhea 28377, 28375; KEGG R04617; MetaNetX MNXR139294

8. L-aspartate-4-semialdehyde hydro-lyase [adding pyruvate and cyclizing; (2S,4S)-4-hydroxy-2,3,4,5-tetrahydrodipicolinate-forming], EC 4.3.3.7
   Pyruvate + L-Aspartate4-semialdehyde -> H2O + H+ + (2S,4S)-4-Hydroxy-2,3,4,5-tetrahydrodipicolinate  (cytosol)
   KEGG R10147; MetaNetX MNXR113514

9. 2,3,4,5-tetrahydrodipicolinate:NAD+ 4-oxidoreductase, EC 1.17.1.8
   (2S,4S)-4-Hydroxy-2,3,4,5-tetrahydrodipicolinate + NADH + H+ -> H2O + NAD + tetrahydrodipicolinate  (cytosol)
   KEGG R04198

Genes: bin25.fa_assembly.RAST.CDS.1088, bin25.fa_assembly.RAST.CDS.1088_mRNA, bin25.fa_assembly.RAST.CDS.455, bin25.fa_assembly.RAST.CDS.455_mRNA, bin25.fa_assembly.RAST.CDS.719_mRNA, bin25.fa_assembly.RAST.CDS.719, bin25.fa_assembly.RAST.CDS.1, bin25.fa_assembly.RAST.CDS.1_mRNA

Subsystem: Lysine biosynthesis